AGORA2 Staphylococcus aureus HI010B: Galactose metabolism
Organism: Staphylococcus aureus HI010B
9 reactions and 6 genes.

reaction | equation | compartment | EC | gene rule | PMID
6-phospho-beta-galactosidase | Water + Lactose 6-phosphate ⇌ 6-Phospho-D-galactose + D-glucose | cytosol | 3.2.1.85 | - | -
6-phospho-beta-galactosidase | Water + Lactose 6-phosphate ⇌ 6-Phospho-D-galactose + beta D-glucose | cytosol | 3.2.1.85 | SUY_RS15135 | -
galactose-6-phosphate isomerase | 6-Phospho-D-galactose ⇌ D-Tagatose 6-phosphate | cytosol | 5.3.1.26 | - | -
Galactitol-1-phosphate dehydrogenase | Galactitol 1-phosphate + Nicotinamide adenine dinucleotide ⇌ proton + Nicotinamide adenine dinucleotide - reduced + D-Tagatose 6-phosphate | cytosol | 1.1.1.251 | SUY_RS05460 | -
Galactokinase | ATP + D-Galactose → ADP + D-galactopyranose 1-phosphate + proton | cytosol | 2.7.1.6 | - | -
UDPglucose-Hexose-1-Phosphate Uridylyltransferase | D-galactopyranose 1-phosphate + UDPglucose ⇌ D-Glucose 1-phosphate + UDP-D-galactose(2-) | cytosol | 2.7.7.12 | - | -
UTP-Glucose-1-Phosphate Uridylyltransferase | D-Glucose 1-phosphate + proton + UTP ⇌ Diphosphate + UDPglucose | cytosol | 2.7.7.9 | SUY_RS16625 | -
UDPglucose 4-Epimerase | UDPglucose ⇌ UDP-D-galactose(2-) | cytosol | 5.1.3.2 | SUY_RS04900 or SUY_RS05070 | -
Tagatose-bisphosphate aldolase | D-Tagatose 1,6-biphosphate ⇌ Dihydroxyacetone phosphate + Glyceraldehyde 3-phosphate | cytosol | 4.1.2.40 | SUY_RS15150 | -